One subsystem of 693988.0 (lanl/friendlyNets), a genome-scale metabolic model of Bilophila sp. 4_1_30: 6 reactions and 7 genes.
The model file names no subsystems; reactions are grouped by the subsystem or pathway that their identifiers have in BiGG, VMH, KEGG or MetaCyc, so a group may be only a fragment of its pathway.

1. NAD-dependent threonine 4-phosphate dehydrogenase, EC 1.1.1.262
   4-(Phosphonooxy)-threonine + NAD ⇌ 2-Amino-3-oxo-4-phosphonooxybutyrate + NADH + H+  (cytosol)
   Genes: EGW45711.1

2. ATP:pyridoxal 5'-phosphotransferase, EC 2.7.1.35
   Pyridoxal + ATP → Pyridoxal phosphate + ADP + H+  (cytosol)
   Genes: EGW45521.1 or EGW44263.1

3. O-Phospho-4-hydroxy-L-threonine phospho-lyase (adding water), EC 4.2.3.1
   H2O + 4-(Phosphonooxy)-threonine → 4-Hydroxy-L-threonine + Phosphate  (cytosol)
   Genes: EGW45542.1 or EGW44287.1

4. ATP:pyridoxine 5'-phosphotransferase, EC 2.7.1.-, 2.7.1.35
   Pyridoxol + ATP → Pyridoxine phosphate + ADP + H+  (cytosol)
   Genes: EGW45521.1 or EGW44263.1

5. ATP:pyridoxal 5'-phosphotransferase, EC 2.7.1.35
   PM + ATP → Pyridoxamine phosphate + ADP + H+  (cytosol)
   Genes: EGW45521.1 or EGW44263.1

6. Pyridoxal 5-phosphate synthase
   L-Glutamine + Glyceraldehyde3-phosphate + D-Ribulose5-phosphate → 3 H2O + Phosphate + Pyridoxal phosphate + L-Glutamate + H+  (cytosol)
   Genes: EGW43318.1 or EGW43317.1

Genes: EGW45711.1, EGW45521.1, EGW44263.1, EGW45542.1, EGW44287.1, EGW43318.1, EGW43317.1

Subsystem: Vitamin B6 metabolism